Biosynthesis of cofactors - Campylobacter jejuni subsp. jejuni 00-2544
KEGG pathway cjen01240
Organism: Campylobacter jejuni subsp. jejuni 00-2544 (Prokaryotes > Bacteria > Campylobacterota > Campylobacter)
The steps and any description are KEGG's general ones. This genome's genes are matched to them by orthology.
Class: Pathway map

Heme biosynthesis, plants and bacteria, glutamate => heme (module M00121, complete in this genome)
Step 1: L-Glutamate => L-Glutamyl-tRNA(Glu). tRNA(Glu) + L-Glutamate + ATP <=> L-Glutamyl-tRNA(Glu) + Diphosphate + AMP (R05578, EC 6.1.1.17). Catalysed by glutamyl-tRNA synthetase: N755_00861, N755_01338.
Step 2: L-Glutamyl-tRNA(Glu) => (S)-4-Amino-5-oxopentanoate. L-Glutamyl-tRNA(Glu) + NADPH + H+ <=> (S)-4-Amino-5-oxopentanoate + tRNA(Glu) + NADP+ (R04109, EC 1.2.1.70). Catalysed by glutamyl-tRNA reductase: N755_00575.
Step 3: (S)-4-Amino-5-oxopentanoate => 5-Aminolevulinate. 5-Aminolevulinate <=> (S)-4-Amino-5-oxopentanoate (R02272, EC 5.4.3.8). Catalysed by glutamate-1-semialdehyde 2,1-aminomutase: N755_00869.
Step 4: 5-Aminolevulinate => Porphobilinogen. 2 5-Aminolevulinate <=> Porphobilinogen + 2 H2O (R00036, EC 4.2.1.24). Catalysed by porphobilinogen synthase: N755_01000.
Step 5: Porphobilinogen => Hydroxymethylbilane. 4 Porphobilinogen + H2O <=> Hydroxymethylbilane + 4 Ammonia (R00084, EC 2.5.1.61). Catalysed by hydroxymethylbilane synthase: hemC (N755_00578).
Step 6: Hydroxymethylbilane => Uroporphyrinogen III. Hydroxymethylbilane <=> Uroporphyrinogen III + H2O (R03165, EC 4.2.1.75). Catalysed by uroporphyrinogen-III synthase: N755_01085.
Step 7: Uroporphyrinogen III => Coproporphyrinogen III. Uroporphyrinogen III <=> Coproporphyrinogen III + 4 CO2 (R03197, EC 4.1.1.37). Catalysed by uroporphyrinogen decarboxylase: N755_01243.
Step 8: Coproporphyrinogen III => Protoporphyrinogen IX. Coproporphyrinogen III + 2 S-Adenosyl-L-methionine <=> Protoporphyrinogen IX + 2 CO2 + 2 L-Methionine + 2 5'-Deoxyadenosine (R06895, EC 1.3.98.3). Catalysed by oxygen-independent coproporphyrinogen III oxidase: N755_00997.
Step 9: Protoporphyrinogen IX => Protoporphyrin. Protoporphyrinogen IX + 3 Acceptor <=> Protoporphyrin + 3 Reduced acceptor (R12605, EC 1.3.99.-). Catalysed by protoporphyrinogen IX oxidase: N755_00395.
Step 10: Protoporphyrin => Heme. Protoporphyrin + Fe2+ <=> Heme + 2 H+ (R00310, EC 4.98.1.1). Catalysed by protoporphyrin/coproporphyrin ferrochelatase: N755_00537.

Pimeloyl-ACP biosynthesis, BioC-BioH pathway, malonyl-ACP => pimeloyl-ACP (module M00572, complete in this genome)
Step 1: Malonyl-[acyl-carrier protein] => Malonyl-[acp] methyl ester. S-Adenosyl-L-methionine + Malonyl-[acyl-carrier protein] <=> S-Adenosyl-L-homocysteine + Malonyl-[acp] methyl ester (R09543, EC 2.1.1.197). Catalysed by malonyl-CoA O-methyltransferase: N755_00338.
Step 2: Malonyl-[acp] methyl ester => 3-Ketoglutaryl-[acp] methyl ester. Malonyl-[acp] methyl ester + Malonyl-[acyl-carrier protein] <=> 3-Ketoglutaryl-[acp] methyl ester + CO2 + Acyl-carrier protein (R10115, EC 2.3.1.179). Catalysed by 3-oxoacyl-[acyl-carrier-protein] synthase II: N755_02005.
Step 3: 3-Ketoglutaryl-[acp] methyl ester => 3-Hydroxyglutaryl-[acp] methyl ester. 3-Ketoglutaryl-[acp] methyl ester + NADPH + H+ <=> 3-Hydroxyglutaryl-[acp] methyl ester + NADP+ (R10116, EC 1.1.1.100). Catalysed by 3-oxoacyl-[acyl-carrier protein] reductase: N755_00465.
Step 4: 3-Hydroxyglutaryl-[acp] methyl ester => Enoylglutaryl-[acp] methyl ester. 3-Hydroxyglutaryl-[acp] methyl ester <=> Enoylglutaryl-[acp] methyl ester + H2O (R10117, EC 4.2.1.59). Catalysed by 3-hydroxyacyl-[acyl-carrier-protein] dehydratase: N755_00308.
Step 5: Enoylglutaryl-[acp] methyl ester => Glutaryl-[acp] methyl ester. Enoylglutaryl-[acp] methyl ester + NADPH + H+ <=> Glutaryl-[acp] methyl ester + NADP+ (R10118, EC 1.3.1.10). Catalysed by enoyl-[acyl-carrier protein] reductase I: N755_01434.
Step 6: Glutaryl-[acp] methyl ester => 3-Ketopimeloyl-[acp] methyl ester. Glutaryl-[acp] methyl ester + Malonyl-[acyl-carrier protein] <=> 3-Ketopimeloyl-[acp] methyl ester + CO2 + Acyl-carrier protein (R10119, EC 2.3.1.179). Catalysed by 3-oxoacyl-[acyl-carrier-protein] synthase II: N755_02005.
Step 7: 3-Ketopimeloyl-[acp] methyl ester => 3-Hydroxypimeloyl-[acp] methyl ester. 3-Ketopimeloyl-[acp] methyl ester + NADPH + H+ <=> 3-Hydroxypimeloyl-[acp] methyl ester + NADP+ (R10120, EC 1.1.1.100). Catalysed by 3-oxoacyl-[acyl-carrier protein] reductase: N755_00465.
Step 8: 3-Hydroxypimeloyl-[acp] methyl ester => Enoylpimeloyl-[acp] methyl ester. 3-Hydroxypimeloyl-[acp] methyl ester <=> Enoylpimeloyl-[acp] methyl ester + H2O (R10121, EC 4.2.1.59). Catalysed by 3-hydroxyacyl-[acyl-carrier-protein] dehydratase: N755_00308.
Step 9: Enoylpimeloyl-[acp] methyl ester => Pimeloyl-[acyl-carrier protein] methyl ester. Enoylpimeloyl-[acp] methyl ester + NADPH + H+ <=> Pimeloyl-[acyl-carrier protein] methyl ester + NADP+ (R10122, EC 1.3.1.10). Catalysed by enoyl-[acyl-carrier protein] reductase I: N755_01434.
Step 10: Pimeloyl-[acyl-carrier protein] methyl ester => Pimeloyl-[acyl-carrier protein]. Pimeloyl-[acyl-carrier protein] methyl ester + H2O <=> Pimeloyl-[acyl-carrier protein] + Methanol (R09725, EC 3.1.1.85). Catalysed by pimeloyl-[acyl-carrier protein] methyl ester esterase: N755_00339.

Pyrimidine ribonucleotide biosynthesis, UMP => UDP/UTP,CDP/CTP (module M00052, complete in this genome)
Step 1: UMP <=> UDP. ATP + UMP <=> ADP + UDP (R00158, EC 2.7.4.22). Catalysed by uridylate kinase: N755_01274.
Step 2: UDP <=> UTP. ATP + UDP <=> ADP + UTP (R00156, EC 2.7.4.6). Catalysed by nucleoside-diphosphate kinase: N755_00367.
Step 3: UTP => CTP. ATP + UTP + Ammonia <=> ADP + Orthophosphate + CTP (R00571, EC 6.3.4.2). Catalysed by CTP synthase: N755_00026. Alternatively: ATP + UTP + L-Glutamine + H2O <=> ADP + Orthophosphate + CTP + L-Glutamate (R00573, EC 6.3.4.2). Catalysed by CTP synthase: N755_00026.
Step 4: CTP <=> CDP. ATP + CDP <=> ADP + CTP (R00570, EC 2.7.4.6). Catalysed by nucleoside-diphosphate kinase: N755_00367.

Coenzyme A biosynthesis, pantothenate => CoA (module M00120, complete in this genome)
Step 1: Pantothenate => D-4'-Phosphopantothenate. ATP + Pantothenate <=> ADP + D-4'-Phosphopantothenate (R03018, EC 2.7.1.33). Catalysed by type III pantothenate kinase: N755_00427.
Step 2: D-4'-Phosphopantothenate => (R)-4'-Phosphopantothenoyl-L-cysteine. CTP + D-4'-Phosphopantothenate + L-Cysteine <=> CMP + Diphosphate + (R)-4'-Phosphopantothenoyl-L-cysteine (R04231, EC 6.3.2.5). Catalysed by phosphopantothenoylcysteine decarboxylase / phosphopantothenate---cysteine ligase: N755_00840.
Step 3: (R)-4'-Phosphopantothenoyl-L-cysteine => Pantetheine 4'-phosphate. (R)-4'-Phosphopantothenoyl-L-cysteine <=> Pantetheine 4'-phosphate + CO2 (R03269, EC 4.1.1.36). Catalysed by phosphopantothenoylcysteine decarboxylase / phosphopantothenate---cysteine ligase: N755_00840.
Step 4: Pantetheine 4'-phosphate => Dephospho-CoA. ATP + Pantetheine 4'-phosphate <=> Diphosphate + Dephospho-CoA (R03035, EC 2.7.7.3). Catalysed by pantetheine-phosphate adenylyltransferase: N755_00787.
Step 5: Dephospho-CoA => CoA. ATP + Dephospho-CoA <=> ADP + CoA (R00130, EC 2.7.1.24). Catalysed by dephospho-CoA kinase: N755_01558.

Biotin biosynthesis, pimeloyl-ACP/CoA => biotin (module M00123, complete in this genome)
Step 1: Pimeloyl-[acyl-carrier protein] => 8-Amino-7-oxononanoate. Pimeloyl-[acyl-carrier protein] + L-Alanine <=> 8-Amino-7-oxononanoate + Acyl-carrier protein + CO2 (R10124, EC 2.3.1.47). Catalysed by 8-amino-7-oxononanoate synthase: N755_00340.
Step 2: New starting compound: Pimeloyl-CoA => 8-Amino-7-oxononanoate. Pimeloyl-CoA + L-Alanine <=> 8-Amino-7-oxononanoate + CoA + CO2 (R03210, EC 2.3.1.47). Catalysed by 8-amino-7-oxononanoate synthase: N755_00340.
Step 3: 8-Amino-7-oxononanoate => 7,8-Diaminononanoate. S-Adenosyl-L-methionine + 8-Amino-7-oxononanoate <=> S-Adenosyl-4-methylthio-2-oxobutanoate + 7,8-Diaminononanoate (R03231, EC 2.6.1.62). Catalysed by adenosylmethionine---8-amino-7-oxononanoate aminotransferase: N755_00341.
Step 4: 7,8-Diaminononanoate => Dethiobiotin. ATP + 7,8-Diaminononanoate + CO2 <=> ADP + Orthophosphate + Dethiobiotin (R03182, EC 6.3.3.3). Catalysed by dethiobiotin synthetase: N755_00342.
Step 5: Dethiobiotin => Biotin. Dethiobiotin + Sulfur donor + 2 S-Adenosyl-L-methionine + 2 e- + 2 H+ <=> Biotin + 2 L-Methionine + 2 5'-Deoxyadenosine (R01078, EC 2.8.1.6). Catalysed by biotin synthase: N755_01713.

Molybdenum cofactor biosynthesis, GTP => molybdenum cofactor (module M00880, complete in this genome)
Step 1: GTP => (8S)-3',8-Cyclo-7,8-dihydroguanosine 5'-triphosphate. GTP + S-Adenosyl-L-methionine + Reduced acceptor <=> (8S)-3',8-Cyclo-7,8-dihydroguanosine 5'-triphosphate + 5'-Deoxyadenosine + L-Methionine + Acceptor (R09394, EC 4.1.99.22). Catalysed by GTP 3',8-cyclase: N755_00205.
Step 2: (8S)-3',8-Cyclo-7,8-dihydroguanosine 5'-triphosphate => Precursor Z. (8S)-3',8-Cyclo-7,8-dihydroguanosine 5'-triphosphate + H2O <=> Precursor Z + Diphosphate (R11372, EC 4.6.1.17). Catalysed by cyclic pyranopterin monophosphate synthase: N755_00288.
Step 3: Precursor Z => Molybdopterin. Precursor Z + 2 Thiocarboxy-[sulfur-carrier protein] <=> Molybdopterin + 2 Sulfur-carrier protein (R09395, EC 2.8.1.12). Catalysed by molybdopterin synthase catalytic subunit: N755_01550.
Step 4: Molybdopterin => Adenylated molybdopterin. ATP + Molybdopterin <=> Diphosphate + Adenylated molybdopterin (R09726, EC 2.7.7.75). Catalysed by molybdopterin adenylyltransferase: N755_00752.
Step 5: Adenylated molybdopterin => Molybdoenzyme molybdenum cofactor. Adenylated molybdopterin + Molybdate <=> Molybdoenzyme molybdenum cofactor + AMP + H2O (R09735, EC 2.10.1.1). Catalysed by molybdopterin molybdotransferase: N755_00873, N755_01551.

Menaquinone biosynthesis, modified futalosine pathway (module M00931, complete in this genome)
Step 1: Chorismate => 3-[(1-Carboxyvinyl)oxy]benzoate. Chorismate <=> 3-[(1-Carboxyvinyl)oxy]benzoate + H2O (R10666, EC 4.2.1.151). Catalysed by chorismate dehydratase: N755_01335.
Step 2: 3-[(1-Carboxyvinyl)oxy]benzoate => 6-Amino-6-deoxyfutalosine. S-Adenosyl-L-methionine + 3-[(1-Carboxyvinyl)oxy]benzoate + H2O <=> 6-Amino-6-deoxyfutalosine + L-Methionine + HCO3- (R10667, EC 2.5.1.120). Catalysed by aminodeoxyfutalosine synthase: N755_01401.
Step 3: 6-Amino-6-deoxyfutalosine => Dehypoxanthine futalosine. 6-Amino-6-deoxyfutalosine + H2O <=> Dehypoxanthine futalosine + Adenine (R10668, EC 3.2.2.30). Catalysed by adenosylhomocysteine/aminodeoxyfutalosine nucleosidase: N755_00109.
Step 4: Dehypoxanthine futalosine => Cyclic dehypoxanthine futalosine. Dehypoxanthine futalosine + S-Adenosyl-L-methionine <=> Cyclic dehypoxanthine futalosine + 5'-Deoxyadenosine + L-Methionine (R08588, EC 1.21.98.1). Catalysed by cyclic dehypoxanthinyl futalosine synthase: N755_00493.
Step 5: Cyclic dehypoxanthine futalosine => 1,4-Dihydroxy-6-naphthoate. Cyclic dehypoxanthine futalosine <=> 1,4-Dihydroxy-6-naphthoate + Glycerone (R08589, EC 4.1.99.29). Catalysed by 5,8-dihydroxy-2-naphthoate synthase: N755_01703.

Adenine ribonucleotide biosynthesis, IMP => ADP,ATP (module M00049, complete in this genome)
Step 1: IMP => N6-(1,2-Dicarboxyethyl)-AMP. GTP + IMP + L-Aspartate <=> GDP + Orthophosphate + N6-(1,2-Dicarboxyethyl)-AMP (R01135, EC 6.3.4.4). Catalysed by adenylosuccinate synthase: N755_01530.
Step 2: N6-(1,2-Dicarboxyethyl)-AMP => AMP. N6-(1,2-Dicarboxyethyl)-AMP <=> Fumarate + AMP (R01083, EC 4.3.2.2). Catalysed by adenylosuccinate lyase: N755_00022.
Step 3: AMP => ADP. ATP + AMP <=> 2 ADP (R00127, EC 2.7.4.3). Catalysed by adenylate kinase: N755_00671.
Step 4: ADP => ATP. ATP + NDP <=> ADP + Nucleoside triphosphate (R00331, EC 2.7.4.6). Catalysed by nucleoside-diphosphate kinase: N755_00367.

Riboflavin biosynthesis, plants and bacteria, GTP => riboflavin/FMN/FAD (module M00125, partly present)
Step 1: GTP => 2,5-Diamino-6-(5-phospho-D-ribosylamino)pyrimidin-4(3H)-one. GTP + 4 H2O <=> Formate + 2,5-Diamino-6-(5-phospho-D-ribosylamino)pyrimidin-4(3H)-one + 2 Orthophosphate (R00425, EC 3.5.4.25). Catalysed by GTP cyclohydrolase II: N755_01001; 3,4-dihydroxy 2-butanone 4-phosphate synthase / GTP cyclohydrolase II: N755_00605.
Step 2: 2,5-Diamino-6-(5-phospho-D-ribosylamino)pyrimidin-4(3H)-one => 5-Amino-6-(5'-phosphoribosylamino)uracil. 2,5-Diamino-6-(5-phospho-D-ribosylamino)pyrimidin-4(3H)-one + H2O <=> 5-Amino-6-(5'-phosphoribosylamino)uracil + Ammonia (R03459, EC 3.5.4.26). Catalysed by diaminohydroxyphosphoribosylaminopyrimidine deaminase / 5-amino-6-(5-phosphoribosylamino)uracil reductase: N755_01649.
Step 3: 5-Amino-6-(5'-phosphoribosylamino)uracil => 5-Amino-6-(5'-phospho-D-ribitylamino)uracil. 5-Amino-6-(5'-phospho-D-ribitylamino)uracil + NADP+ <=> 5-Amino-6-(5'-phosphoribosylamino)uracil + NADPH + H+ (R03458, EC 1.1.1.193). Catalysed by diaminohydroxyphosphoribosylaminopyrimidine deaminase / 5-amino-6-(5-phosphoribosylamino)uracil reductase: N755_01649.
Step 4: 5-Amino-6-(5'-phospho-D-ribitylamino)uracil => 5-Amino-6-(1-D-ribitylamino)uracil. Reaction R07280. No gene is listed for this step.
Step 5: New starting compound: D-Ribulose 5-phosphate => L-3,4-Dihydroxybutan-2-one 4-phosphate. D-Ribulose 5-phosphate <=> L-3,4-Dihydroxybutan-2-one 4-phosphate + Formate (R07281, EC 4.1.99.12). Catalysed by 3,4-dihydroxy 2-butanone 4-phosphate synthase / GTP cyclohydrolase II: N755_00605.
Step 6: 5-Amino-6-(1-D-ribitylamino)uracil + L-3,4-Dihydroxybutan-2-one 4-phosphate => 6,7-Dimethyl-8-(D-ribityl)lumazine. 5-Amino-6-(1-D-ribitylamino)uracil + L-3,4-Dihydroxybutan-2-one 4-phosphate <=> 6,7-Dimethyl-8-(D-ribityl)lumazine + 2 H2O + Orthophosphate (R04457, EC 2.5.1.78). Catalysed by 6,7-dimethyl-8-ribityllumazine synthase: ribH (N755_00416).
Step 7: 6,7-Dimethyl-8-(D-ribityl)lumazine => Riboflavin. 2 6,7-Dimethyl-8-(D-ribityl)lumazine <=> Riboflavin + 5-Amino-6-(1-D-ribitylamino)uracil (R00066, EC 2.5.1.9). Catalysed by riboflavin synthase: N755_01217.
Step 8: Riboflavin => FMN. ATP + Riboflavin <=> ADP + FMN (R00549, EC 2.7.1.26). Catalysed by riboflavin kinase / FMN adenylyltransferase: N755_00622.
Step 9: FMN => FAD. ATP + FMN <=> Diphosphate + FAD (R00161, EC 2.7.7.2). Catalysed by riboflavin kinase / FMN adenylyltransferase: N755_00622.

Thiamine biosynthesis, prokaryotes, AIR (+ DXP/tyrosine) => TMP/TPP (module M00127, partly present)
Step 1: Sulfur-carrier protein => Adenylyl-[sulfur-carrier protein]. Sulfur-carrier protein + ATP <=> Adenylyl-[sulfur-carrier protein] + Diphosphate (R07459, EC 2.7.7.73). Catalysed by sulfur carrier protein ThiS adenylyltransferase: N755_01052.
Step 2: Adenylyl-[sulfur-carrier protein] => Thiocarboxy-[sulfur-carrier protein]. Reaction R07461. No gene is listed for this step.
Step 3: New starting compound: L-Tyrosine => Iminoglycine. L-Tyrosine + S-Adenosyl-L-methionine + Reduced acceptor <=> Iminoglycine + 4-Cresol + 5'-Deoxyadenosine + L-Methionine + Acceptor (R10246, EC 4.1.99.19). Catalysed by 2-iminoacetate synthase: N755_01050.
Step 4: 1-Deoxy-D-xylulose 5-phosphate + Iminoglycine + Thiocarboxy-[sulfur-carrier protein] => 2-[(2R,5Z)-2-Carboxy-4-methylthiazol-5(2H)-ylidene]ethyl phosphate. 1-Deoxy-D-xylulose 5-phosphate + Iminoglycine + Thiocarboxy-[sulfur-carrier protein] <=> 2-[(2R,5Z)-2-Carboxy-4-methylthiazol-5(2H)-ylidene]ethyl phosphate + Sulfur-carrier protein + 2 H2O (R10247, EC 2.8.1.10). Catalysed by thiazole synthase: N755_01051.
Step 5: 2-[(2R,5Z)-2-Carboxy-4-methylthiazol-5(2H)-ylidene]ethyl phosphate => 2-(2-Carboxy-4-methylthiazol-5-yl)ethyl phosphate. Reaction R09977. No gene is listed for this step.
Step 6: New starting compound: Aminoimidazole ribotide => 4-Amino-2-methyl-5-(phosphooxymethyl)pyrimidine. Aminoimidazole ribotide + S-Adenosyl-L-methionine <=> 4-Amino-2-methyl-5-(phosphooxymethyl)pyrimidine + 5'-Deoxyadenosine + L-Methionine + Formate + CO (R03472, EC 4.1.99.17). Catalysed by phosphomethylpyrimidine synthase: N755_00484.
Step 7: 4-Amino-2-methyl-5-(phosphooxymethyl)pyrimidine => 4-Amino-5-hydroxymethyl-2-methylpyrimidine diphosphate. ATP + 4-Amino-2-methyl-5-(phosphooxymethyl)pyrimidine <=> ADP + 4-Amino-5-hydroxymethyl-2-methylpyrimidine diphosphate (R04509, EC 2.7.4.7). Catalysed by hydroxymethylpyrimidine/phosphomethylpyrimidine kinase: N755_01087.
Step 8: 4-Amino-5-hydroxymethyl-2-methylpyrimidine diphosphate + 2-(2-Carboxy-4-methylthiazol-5-yl)ethyl phosphate => Thiamin monophosphate. 4-Amino-5-hydroxymethyl-2-methylpyrimidine diphosphate + 2-(2-Carboxy-4-methylthiazol-5-yl)ethyl phosphate <=> Thiamin monophosphate + Diphosphate + CO2 (R10712, EC 2.5.1.3). Catalysed by thiamine-phosphate pyrophosphorylase: N755_01049, N755_01086.
Step 9: Thiamin monophosphate => Thiamin diphosphate. ATP + Thiamin monophosphate <=> ADP + Thiamin diphosphate (R00617, EC 2.7.4.16). Catalysed by thiamine-monophosphate kinase: N755_01492.

De novo pyrimidine biosynthesis, glutamine (+ PRPP) => UMP (module M00051, partly present)
Step 1: L-Glutamine => Carbamoyl phosphate. 2 ATP + L-Glutamine + HCO3- + H2O <=> 2 ADP + Orthophosphate + L-Glutamate + Carbamoyl phosphate (R00575, EC 6.3.5.5). Catalysed by carbamoyl-phosphate synthase large subunit: carB (N755_00313); carbamoyl-phosphate synthase small subunit: N755_01526.
Step 2: Carbamoyl phosphate => N-Carbamoyl-L-aspartate. Carbamoyl phosphate + L-Aspartate <=> Orthophosphate + N-Carbamoyl-L-aspartate (R01397, EC 2.1.3.2). Catalysed by aspartate carbamoyltransferase catalytic subunit: N755_01102.
Step 3: N-Carbamoyl-L-aspartate => (S)-Dihydroorotate. (S)-Dihydroorotate + H2O <=> N-Carbamoyl-L-aspartate (R01993, EC 3.5.2.3). Catalysed by dihydroorotase: N755_00295, N755_01196.
Step 4: (S)-Dihydroorotate => Orotate. (S)-Dihydroorotate + Quinone <=> Orotate + Hydroquinone (R01868, EC 1.3.5.2). Catalysed by dihydroorotate dehydrogenase: N755_00824.
Step 5: Orotate + 5-Phospho-alpha-D-ribose 1-diphosphate => Orotidine 5'-phosphate. Orotidine 5'-phosphate + Diphosphate <=> Orotate + 5-Phospho-alpha-D-ribose 1-diphosphate (R01870, EC 2.4.2.10). Catalysed by orotate phosphoribosyltransferase: N755_00270.
Step 6: Orotidine 5'-phosphate => UMP. Orotidine 5'-phosphate <=> UMP + CO2 (R00965, EC 4.1.1.23). Catalysed by orotidine-5'-phosphate decarboxylase: N755_00414.

Pantothenate biosynthesis, valine/L-aspartate => pantothenate (module M00119, partly present)
Step 1: L-Valine <=> 3-Methyl-2-oxobutanoic acid. L-Valine + 2-Oxoglutarate <=> 3-Methyl-2-oxobutanoic acid + L-Glutamate (R01214, EC 2.6.1.42). Catalysed by branched-chain amino acid aminotransferase: N755_00304.
Step 2: 3-Methyl-2-oxobutanoic acid => 2-Dehydropantoate. 5,10-Methylenetetrahydrofolate + 3-Methyl-2-oxobutanoic acid + H2O <=> Tetrahydrofolate + 2-Dehydropantoate (R01226, EC 2.1.2.11). Catalysed by 3-methyl-2-oxobutanoate hydroxymethyltransferase: N755_00332.
Step 3: 2-Dehydropantoate => (R)-Pantoate. Reaction R02472. No gene is listed for this step.
Step 4: New starting compound: L-Aspartate => beta-Alanine. L-Aspartate <=> beta-Alanine + CO2 (R00489, EC 4.1.1.11). Catalysed by aspartate 1-decarboxylase: N755_00330.
Step 5: (R)-Pantoate + beta-Alanine => Pantothenate. ATP + (R)-Pantoate + beta-Alanine <=> AMP + Diphosphate + Pantothenate (R02473, EC 6.3.2.1). Catalysed by pantoate--beta-alanine ligase: N755_00331.

Pyridoxal phosphate biosynthesis, erythrose-4P => pyridoxal-P (module M00124, partly present)
Step 1: D-Erythrose 4-phosphate <=> 4-Phospho-D-erythronate. Reaction R01825. No gene is listed for this step.
Step 2: 4-Phospho-D-erythronate <=> 2-Oxo-3-hydroxy-4-phosphobutanoate. Reaction R04210. No gene is listed for this step.
Step 3: 2-Oxo-3-hydroxy-4-phosphobutanoate <=> O-Phospho-4-hydroxy-L-threonine. O-Phospho-4-hydroxy-L-threonine + 2-Oxoglutarate <=> 2-Oxo-3-hydroxy-4-phosphobutanoate + L-Glutamate (R05085, EC 2.6.1.52). Catalysed by phosphoserine aminotransferase: N755_00361.
Step 4: O-Phospho-4-hydroxy-L-threonine => 2-Amino-3-oxo-4-phosphonooxybutyrate. O-Phospho-4-hydroxy-L-threonine + NAD+ <=> 2-Amino-3-oxo-4-phosphonooxybutyrate + NADH + H+ (R05681, EC 1.1.1.262). Catalysed by 4-hydroxythreonine-4-phosphate dehydrogenase: N755_01239.
Step 5: 2-Amino-3-oxo-4-phosphonooxybutyrate => 3-Amino-2-oxopropyl phosphate. 2-Amino-3-oxo-4-phosphonooxybutyrate <=> 3-Amino-2-oxopropyl phosphate + CO2 (R07406, EC 1.1.1.262). Catalysed by 4-hydroxythreonine-4-phosphate dehydrogenase: N755_01239.
Step 6: 3-Amino-2-oxopropyl phosphate => Pyridoxine phosphate. 3-Amino-2-oxopropyl phosphate + 1-Deoxy-D-xylulose 5-phosphate <=> Pyridoxine phosphate + Orthophosphate + 2 H2O (R05838, EC 2.6.99.2). Catalysed by pyridoxine 5-phosphate synthase: N755_01238.
Step 7: Pyridoxine phosphate => Pyridoxal phosphate. Reaction R00278. No gene is listed for this step.

C1-unit interconversion, prokaryotes (module M00140, partly present)
Step 1: Tetrahydrofolate => 5,10-Methylenetetrahydrofolate. 5,10-Methylenetetrahydrofolate + Glycine + H2O <=> Tetrahydrofolate + L-Serine (R00945, EC 2.1.2.1). Catalysed by glycine hydroxymethyltransferase: glyA (N755_00434).
Step 2: 5,10-Methylenetetrahydrofolate <=> 5,10-Methenyltetrahydrofolate. 5,10-Methylenetetrahydrofolate + NADP+ <=> 5,10-Methenyltetrahydrofolate + NADPH (R01220, EC 1.5.1.5). Catalysed by methylenetetrahydrofolate dehydrogenase (NADP+) / methenyltetrahydrofolate cyclohydrolase: N755_00871.
Step 3: 5,10-Methenyltetrahydrofolate <=> 10-Formyltetrahydrofolate. 5,10-Methenyltetrahydrofolate + H2O <=> 10-Formyltetrahydrofolate + H+ (R01655, EC 3.5.4.9). Catalysed by methylenetetrahydrofolate dehydrogenase (NADP+) / methenyltetrahydrofolate cyclohydrolase: N755_00871.
Step 4: 10-Formyltetrahydrofolate => Tetrahydrofolate. Reaction R00943. No gene is listed for this step.

Further reactions
  Demethylmenaquinol => Menaquinol. Demethylmenaquinol + S-Adenosyl-L-methionine <=> Menaquinol + S-Adenosyl-L-homocysteine (R09736, EC 2.1.1.163). Catalysed by demethylmenaquinone methyltransferase / 2-methoxy-6-polyprenyl-1,4-benzoquinol methylase: N755_00359.
  4-Hydroxybenzoate + all-trans-Polyprenyl diphosphate => 4-Hydroxy-3-polyprenylbenzoate. all-trans-Polyprenyl diphosphate + 4-Hydroxybenzoate <=> 4-Hydroxy-3-polyprenylbenzoate + Diphosphate (R05000, EC 2.5.1.39). Catalysed by 4-hydroxybenzoate polyprenyltransferase: ubiA (N755_00208).
  4-Hydroxy-3-polyprenylbenzoate => 2-Polyprenylphenol. 2-Polyprenylphenol + CO2 <=> 4-Hydroxy-3-polyprenylbenzoate (R04985, EC 4.1.1.98). Catalysed by 4-hydroxy-3-polyprenylbenzoate decarboxylase: N755_00579; flavin prenyltransferase: N755_00788.
  2-Methoxy-6-all-trans-polyprenyl-1,4-benzoquinol => 5-Methoxy-2-methyl-3-(all-trans-polyprenyl)benzene-1,4-diol. S-Adenosyl-L-methionine + 2-Methoxy-6-all-trans-polyprenyl-1,4-benzoquinol <=> S-Adenosyl-L-homocysteine + 5-Methoxy-2-methyl-3-(all-trans-polyprenyl)benzene-1,4-diol (R09737, EC 2.1.1.201). Catalysed by demethylmenaquinone methyltransferase / 2-methoxy-6-polyprenyl-1,4-benzoquinol methylase: N755_00359.
  Coproporphyrin III => Fe-coproporphyrin III. Fe-coproporphyrin III + 2 H+ <=> Coproporphyrin III + Fe2+ (R11329, EC 4.99.1.9). Catalysed by protoporphyrin/coproporphyrin ferrochelatase: N755_00537.
  Nicotinate D-ribonucleotide => Deamino-NAD+. ATP + Nicotinate D-ribonucleotide <=> Diphosphate + Deamino-NAD+ (R03005, EC 2.7.7.18). Catalysed by nicotinate-nucleotide adenylyltransferase: N755_01438.
  Deamino-NAD+ => NAD+. ATP + Deamino-NAD+ + Ammonia <=> AMP + Diphosphate + NAD+ (R00189, EC 6.3.1.5). Catalysed by NAD+ synthase: N755_00830.
  7,8-Dihydroneopterin => 6-(Hydroxymethyl)-7,8-dihydropterin. 7,8-Dihydroneopterin <=> Glycolaldehyde + 6-(Hydroxymethyl)-7,8-dihydropterin (R03504, EC 4.1.2.25). Catalysed by 7,8-dihydroneopterin aldolase/epimerase/oxygenase: N755_00390.
  6-(Hydroxymethyl)-7,8-dihydropterin => Dihydropteroate. 6-(Hydroxymethyl)-7,8-dihydropterin + 4-Aminobenzoate <=> Dihydropteroate + H2O (R03066, EC 2.5.1.15). Catalysed by dihydropteroate synthase: N755_00618.
  6-Hydroxymethyl-7,8-dihydropterin diphosphate => Dihydropteroate. 6-Hydroxymethyl-7,8-dihydropterin diphosphate + 4-Aminobenzoate <=> Diphosphate + Dihydropteroate (R03067, EC 2.5.1.15). Catalysed by dihydropteroate synthase: N755_00618.
  Dihydropteroate => Dihydrofolate. ATP + Dihydropteroate + L-Glutamate <=> ADP + Orthophosphate + Dihydrofolate (R02237, EC 6.3.2.12, 6.3.2.17). Catalysed by dihydrofolate synthase / folylpolyglutamate synthase: N755_01092.
  D-Glucose 1-phosphate => UDP-glucose. UTP + D-Glucose 1-phosphate <=> Diphosphate + UDP-glucose (R00289, EC 2.7.7.9). Catalysed by UTP--glucose-1-phosphate uridylyltransferase: N755_01564.
  UDP-glucose => UDP-glucuronate. UDP-glucose + H2O + 2 NAD+ <=> UDP-glucuronate + 2 NADH + 2 H+ (R00286, EC 1.1.1.22). Catalysed by UDPglucose 6-dehydrogenase: N755_01476.
  6-Amino-6-deoxyfutalosine => Futalosine. 6-Amino-6-deoxyfutalosine + H2O <=> Futalosine + Ammonia (R10695, EC 3.5.4.40). Catalysed by aminodeoxyfutalosine deaminase: N755_01830.
  8-Amino-7-(carboxyamino)nonanoate => Dethiobiotin. 8-Amino-7-(carboxyamino)nonanoate + ATP <=> Dethiobiotin + ADP + Orthophosphate (R12934, EC 6.3.3.3). Catalysed by dethiobiotin synthetase: N755_00342.
  Chorismate => 4-Amino-4-deoxychorismate. Chorismate + L-Glutamine <=> 4-Amino-4-deoxychorismate + L-Glutamate (R01716, EC 2.6.1.85). Catalysed by para-aminobenzoate synthetase component II: N755_00876; para-aminobenzoate synthetase / 4-amino-4-deoxychorismate lyase: N755_00877.
  4-Amino-4-deoxychorismate => 4-Aminobenzoate. 4-Amino-4-deoxychorismate <=> 4-Aminobenzoate + Pyruvate (R05553, EC 4.1.3.38). Catalysed by para-aminobenzoate synthetase / 4-amino-4-deoxychorismate lyase: N755_00877.
  GTP => 7,8-Dihydroneopterin 3'-triphosphate. GTP + H2O <=> 7,8-Dihydroneopterin 3'-triphosphate + Formate (R00424, EC 3.5.4.16). Catalysed by GTP cyclohydrolase IA: N755_00237; GTP cyclohydrolase I: N755_00732.
  7,8-Dihydroneopterin 3'-triphosphate => 6-Pyruvoyltetrahydropterin. 7,8-Dihydroneopterin 3'-triphosphate <=> 6-Pyruvoyltetrahydropterin + Triphosphate (R04286, EC 4.2.3.12). Catalysed by 6-pyruvoyltetrahydropterin/6-carboxytetrahydropterin synthase: N755_00203.
  4-Methyl-5-(2-phosphooxyethyl)thiazole + 4-Amino-5-hydroxymethyl-2-methylpyrimidine diphosphate => Thiamin monophosphate. 4-Amino-5-hydroxymethyl-2-methylpyrimidine diphosphate + 4-Methyl-5-(2-phosphooxyethyl)thiazole <=> Diphosphate + Thiamin monophosphate (R03223, EC 2.5.1.3). Catalysed by thiamine-phosphate pyrophosphorylase: N755_01049, N755_01086.
  NAD+ => NADP+. ATP + NAD+ <=> ADP + NADP+ (R00104, EC 2.7.1.23). Catalysed by NAD+ kinase: pnk (N755_00673).
  Tetrahydrofolate <=> THF-L-glutamate. ATP + Tetrahydrofolate + L-Glutamate <=> ADP + Orthophosphate + THF-L-glutamate (R00942, EC 6.3.2.17). Catalysed by dihydrofolate synthase / folylpolyglutamate synthase: N755_01092.
  Thiamine => 5-(2-Hydroxyethyl)-4-methylthiazole + 4-Amino-5-hydroxymethyl-2-methylpyrimidine. Thiamine + H2O <=> 4-Amino-5-hydroxymethyl-2-methylpyrimidine + 5-(2-Hydroxyethyl)-4-methylthiazole + H+ (R02133, EC 3.5.99.2). Catalysed by thiaminase (transcriptional activator TenA): N755_00470.
  4-Amino-5-hydroxymethyl-2-methylpyrimidine => 4-Amino-2-methyl-5-(phosphooxymethyl)pyrimidine. ATP + 4-Amino-5-hydroxymethyl-2-methylpyrimidine <=> ADP + 4-Amino-2-methyl-5-(phosphooxymethyl)pyrimidine (R03471, EC 2.7.1.49). Catalysed by hydroxymethylpyrimidine/phosphomethylpyrimidine kinase: N755_01087.
  L-Methionine => S-Adenosyl-L-methionine. Orthophosphate + Diphosphate + S-Adenosyl-L-methionine <=> ATP + L-Methionine + H2O (R00177, EC 2.5.1.6). Catalysed by S-adenosylmethionine synthetase: N755_01100.
  Nicotinate => Nicotinate D-ribonucleotide. Nicotinate D-ribonucleotide + Diphosphate + ADP + Orthophosphate <=> Nicotinate + 5-Phospho-alpha-D-ribose 1-diphosphate + ATP + H2O + H+ (R01724, EC 6.3.4.21). Catalysed by nicotinate phosphoribosyltransferase: N755_00267.
  L-Cysteine => [Enzyme]-S-sulfanylcysteine. [Enzyme]-cysteine + L-Cysteine <=> [Enzyme]-S-sulfanylcysteine + L-Alanine (R07460, EC 2.8.1.7). Catalysed by cysteine desulfurase: N755_00277.
  THF-polyglutamate <=> THF-polyglutamate. ATP + THF-polyglutamate(n) + L-Glutamate <=> ADP + Orthophosphate + THF-polyglutamate(n+1) (R04241, EC 6.3.2.17). Catalysed by dihydrofolate synthase / folylpolyglutamate synthase: N755_01092.

Other genes on the map
  N755_00061: 2-amino-4-hydroxy-6-hydroxymethyldihydropteridine pyrophosphokinase [K00950; EC 2.7.6.3]

Modules complete in this genome
  Adenine ribonucleotide biosynthesis, IMP => ADP,ATP (M00049)
  Pyrimidine ribonucleotide biosynthesis, UMP => UDP/UTP,CDP/CTP (M00052)
  Coenzyme A biosynthesis, pantothenate => CoA (M00120)
  Heme biosynthesis, plants and bacteria, glutamate => heme (M00121)
  Biotin biosynthesis, pimeloyl-ACP/CoA => biotin (M00123)
  Pimeloyl-ACP biosynthesis, BioC-BioH pathway, malonyl-ACP => pimeloyl-ACP (M00572)
  Molybdenum cofactor biosynthesis, GTP => molybdenum cofactor (M00880)
  Menaquinone biosynthesis, modified futalosine pathway (M00931)
